Benzoxazinoid biosynthesis in Lactococcus lactis subsp. cremoris A76
Subsystem of Path2Models BMID000000142711, a genome-scale metabolic model of Lactococcus lactis subsp. cremoris A76. It holds 1 reaction and 1 gene.
The model assigns no subsystems; reactions are grouped by the KEGG pathway of their KEGG reaction, so a group may be only a fragment of its pathway. Arrows are two-way because the pipeline did not curate directions.

- indole + D-glyceraldehyde 3-phosphate ⇌ (1S,2R)-1-C-(indol-3-yl)glycerol 3-phosphate(2-) in the intracellular. (1S,2R)-1-C-(indol-3-yl)glycerol 3-phosphate D-glyceraldehyde-3-phosphate-lyase (EC 4.1.2.8, 4.2.1.20), encoded by llh_5510.